Organism: Homo sapiens
Category: Physiological

## Description
Kidneys are regulatory organs involved in removing wastes from the blood, hormone production, nutrient reabsorption, and regulating electrolyte concentrations, acid-base balance, extracellular fluid volume, and blood pressure. The early proximal tubule is where glucose, amino acids, sodium, chlorine, phosphate, bicarbonate, and water are reabsorbed. Only water is reabsorbed in the thin descending loop of Henle, while sodium, chlorine and potassium are reabsorbed in the thick ascending loop of Henle. Sodium and chlorine are also reabsorbed in the early distal convoluted tubule. Finally, sodium and water are reabsorbed in the collecting tubules. Blood pressure is regulated by the hormones angiotensin II and aldosterone, which increases sodium chloride reabsorption. This results in an expansion of the extracellular fluid compartment, thus increasing blood pressure.

Pathway: EXAMPLE: Kidney Function (PW000742)